One subsystem of AGORA 1.03 Actinobacillus pleuropneumoniae L20, a genome-scale metabolic model of Actinobacillus pleuropneumoniae L20: 12 reactions and 16 genes.

1. 3-deoxy-D-arabino-heptulosonate 7-phosphate synthetase, EC 2.5.1.54
   D-Erythrose 4-phosphate + Water + Phosphoenolpyruvate => 2-Dehydro-3-deoxy-D-arabino-heptonate 7-phosphate + hydrogenphosphate  (cytosol)
   Genes: g.1403.peg.1878 or g.1403.peg.717

2. 3-dehydroquinate synthase, EC 4.2.3.4
   2-Dehydro-3-deoxy-D-arabino-heptonate 7-phosphate => 3-Dehydroquinate + hydrogenphosphate  (cytosol)
   Genes: g.1403.peg.1412

3. 3-dehydroquinate dehydratase, irreversible, EC 4.2.1.10
   3-Dehydroquinate => 3-Dehydroshikimate + Water  (cytosol)
   Genes: g.1403.peg.1682

4. shikimate dehydrogenase, EC 1.1.1.25, 1.1.1.282
   3-Dehydroshikimate + proton + Nicotinamide adenine dinucleotide phosphate - reduced <=> Nicotinamide adenine dinucleotide phosphate + Shikimate  (cytosol)
   Genes: g.1403.peg.461

5. shikimate kinase, EC 2.7.1.71
   ATP + Shikimate => ADP + proton + Shikimate 5-phosphate  (cytosol)
   Genes: 416269.5.peg.192

6. 3-phosphoshikimate 1-carboxyvinyltransferase, EC 2.5.1.19
   Phosphoenolpyruvate + Shikimate 5-phosphate <=> 5-O-(1-Carboxyvinyl)-3-phosphoshikimate + hydrogenphosphate  (cytosol)
   Genes: 416269.5.peg.669

7. chorismate synthase, EC 4.2.3.5
   5-O-(1-Carboxyvinyl)-3-phosphoshikimate => chorismate + hydrogenphosphate  (cytosol)
   Genes: 416269.5.peg.717

8. chorismate mutase, EC 5.4.99.5
   chorismate => Prephenate  (cytosol)
   Genes: 416269.5.peg.182 or 416269.5.peg.982

9. L-arogenate:2-oxoglutarate aminotransferase
   L-Arogenate + Oxaloacetate <=> L-aspartate(1-) + Prephenate  (cytosol)
   Genes: 416269.5.peg.1921 or 416269.5.peg.632 or 416269.5.peg.670

10. prephenate dehydratase, EC 4.2.1.51, 4.2.1.91
   proton + Prephenate => carbon dioxide + Water + keto-phenylpyruvate  (cytosol)
   Genes: 416269.5.peg.982

11. Phenylalanine Transaminase, EC 2.6.1.1, 2.6.1.5, 2.6.1.57
   2-Oxoglutarate + L-phenylalanine <=> L-glutamate(1-) + keto-phenylpyruvate  (cytosol)
   Genes: 416269.6.peg.734 or 416269.6.peg.2104

12. L-Phenylalanine Carboxy-Lyase, EC 4.1.1.28, 4.1.1.53
   proton + L-phenylalanine => carbon dioxide + 2-phenylethanaminium  (cytosol)
   Genes: g.1403.peg.1912

Genes: 416269.5.peg.182, 416269.5.peg.982, 416269.5.peg.717, g.1403.peg.1878, g.1403.peg.717, g.1403.peg.1412, g.1403.peg.1682, 416269.5.peg.1921, 416269.5.peg.632, 416269.5.peg.670, 416269.6.peg.734, 416269.6.peg.2104, g.1403.peg.1912, 416269.5.peg.669, g.1403.peg.461, 416269.5.peg.192

Subsystem: Phenylalanine metabolism